Histidine metabolism in Firmicutes bacterium CAG:475 (metagenomic species pangenome msp_0567)
Subsystem of Gut microbiome atlas model msp_0567, a genome-scale metabolic model of Firmicutes bacterium CAG:475 (metagenomic species pangenome msp_0567). It holds 4 reactions.
The model file names no subsystems; reactions are grouped by the subsystem or pathway that their identifiers have in BiGG, VMH, KEGG or MetaCyc, so a group may be only a fragment of its pathway.

1. L-Histidinol-phosphate phosphohydrolase, EC 3.1.3.15
   H2O + L-histidinol-phosphate -> Phosphate + H+ + L-Histidinol  (cytosol)

2. 5-Amino-2-oxopentanoate:2-oxoglutarate aminotransferase, EC 2.6.1.9
   2-Oxoglutarate + L-histidinol-phosphate <-> L-Glutamate + imidazole acetol-phosphate  (cytosol)

3. Imidazole acetaldehyde:NAD+ oxidoreductase, EC 1.2.1.3
   H2O + NAD + Imidazole acetaldehyde -> NADH + 2 H+ + 4-Imidazoleacetate  (cytosol)

4. 3-Methylimidazole acetaldehyde:NAD+ oxidoreductase, EC 1.2.1.5
   H2O + NAD + Methylimidazoleacetaldehyde -> NADH + 2 H+ + Methylimidazoleacetate  (cytosol)